Pathway: RNA polymerase - Wolbachia endosymbiont of Carposina sasakii
KEGG pathway wec03020
Organism: Wolbachia endosymbiont of Carposina sasakii (Prokaryotes > Bacteria > Alphaproteobacteria > Wolbachia)
Genes are placed on KEGG's reference pathway by orthology. The organism may not use every step.
Class: Genetic Information Processing > Transcription

Genes:
* wCauA_02825: DNA-directed RNA polymerase subunit beta/beta' [K13797; EC 2.7.7.6]
* wCauA_03795: DNA-directed RNA polymerase subunit alpha [K03040; EC 2.7.7.6]
* wCauA_03040: DNA-directed RNA polymerase subunit omega [K03060; EC 2.7.7.6]
